Cell cycle - Caulobacter - Rhizobium sp. ACO-34A
KEGG pathway rhia04112
Organism: Rhizobium sp. ACO-34A (Prokaryotes > Bacteria > Alphaproteobacteria > Rhizobium)
The steps and any description are KEGG's general ones. This genome's genes are matched to them by orthology.
Only part of this genome's gene assignments is listed here.
Class: Cellular Processes > Cell growth and death

## Interactions and regulation (reference wiring, genes placed by orthology)
ACO34A_12950 [pleC] activates ACO34A_09220 [pleD] by phosphorylation.

## Genes
ACO34A_09220: PleD family two-component system response regulator [K02488; EC 2.7.7.65]
ACO34A_13705: cell division protein FtsQ [K03589]
ACO34A_01515: aspartyl protease [K06985]
ACO34A_12950: two-component sensor histidine kinase [K07716; EC 2.7.13.3]
ACO34A_12610: hybrid sensor histidine kinase/response regulator [K13587; EC 2.7.13.3]
